Urea cycle in Campylobacter coli H8
Subsystem of AGORA2 Campylobacter coli H8, a genome-scale metabolic model of Campylobacter coli H8, version 2.01. It holds 8 reactions and 9 genes.

1. N-acetylglutamate synthase, EC 2.3.1.1
   Acetyl-CoA + L-glutamate → N-acetyl-L-glutamate(2-) + CoA + H+  (cytosol)

2. Acetylornithine deacetylase, reversible, EC 3.5.1.14, 3.5.1.16
   N(2)-acetyl-L-ornithine + H2O ⇌ Acetate + Ornithine  (cytosol)
   Genes: WP_002799983.1

3. Glycine Amidinotransferase, Cytosolic, EC 2.1.4.1
   L-arginine + Glycine ⇌ guanidinoacetic acid + Ornithine  (cytosol)
   Genes: FOC43_RS06105 [WP_002778066.1] or CCO93_RS05575

4. ornithine carbamoyltransferase, EC 2.1.3.3
   Carbamoyl phosphate + Ornithine ⇌ L-citrulline + H+ + phosphate  (cytosol)
   Genes: WP_002820666.1 or CCO93_RS03415

5. Ornithine Decarboxylase, EC 4.1.1.17
   H+ + Ornithine → CO2 + Putrescine  (cytosol)
   Genes: CCO93_RS05415 or WP_002822615.1

6. Spermidine Synthase, EC 2.5.1.16
   S-Adenosylmethioninamine + Putrescine → 5-Methylthioadenosine + H+ + Spermidine  (cytosol)

7. N-acetyl-g-glutamyl-phosphate reductase, EC 1.2.1.38
   2-acetamido-5-oxopentanoate + NADP+ + phosphate ⇌ N-acetyl-L-gamma-glutamyl phosphate(3-) + H+ + NADPH  (cytosol)
   Genes: WP_002843539.1 or CCO93_RS01695

8. L-Glutamate 5-Semialdehyde Dehydratase (Spontaneous)
   L-Glutamate 5-semialdehyde → 1-Pyrroline-5-carboxylate + H2O + H+  (cytosol)

Genes: WP_002799983.1, WP_002843539.1, CCO93_RS01695, FOC43_RS06105, CCO93_RS05575, WP_002820666.1, CCO93_RS03415, CCO93_RS05415, WP_002822615.1